MetaCyc:purine deoxyribonucleosides salvage in Arabidopsis thaliana
Subsystem of Model Exported from COBRA Toolbox (emilpaulitz/PCM), a genome-scale metabolic model of Arabidopsis thaliana. It holds 3 reactions and 12 genes.

1. ATP:dAMP phosphotransferase, EC 2.7.4.3
   Adenosine 5-triphosphate + dAMP <-> Adenosine 5-diphosphate + dADP  (chloroplast)
   Genes: AT5G35170 or lcl_NC_003071.7_prot_NP_181262.1_5424 or lcl_NC_003071.7_prot_NP_850314.1_5812 or lcl_NC_003076.8_prot_NP_001031966.1_5000 or lcl_NC_003076.8_prot_NP_001330051.1_7230 or lcl_NC_003076.8_prot_NP_198367.2_4999 or lcl_NC_003076.8_prot_NP_199595.1_7229

2. ATP:dADP phosphotransferase, EC 2.7.4.6
   Adenosine 5-triphosphate + dADP -> Adenosine 5-diphosphate + dATP  (chloroplast)
   Genes: NDPK2 [AT5G63310] or lcl_NC_003075.7_prot_NP_001190817.1_4229 or lcl_NC_003075.7_prot_NP_192839.1_1559 or lcl_NC_003075.7_prot_NP_567690.1_4233 or lcl_NC_003076.8_prot_NP_568970.2_10125

3. ATP:dGDP phosphotransferase, EC 2.7.4.6
   Adenosine 5-triphosphate + H+, proton + dGDP -> Adenosine 5-diphosphate + dGTP  (chloroplast)
   Genes: NDPK2 [AT5G63310] or lcl_NC_003075.7_prot_NP_001190817.1_4229 or lcl_NC_003075.7_prot_NP_192839.1_1559 or lcl_NC_003075.7_prot_NP_567690.1_4233 or lcl_NC_003076.8_prot_NP_568970.2_10125

Genes: NDPK2, lcl_NC_003075.7_prot_NP_001190817.1_4229, lcl_NC_003075.7_prot_NP_192839.1_1559, lcl_NC_003075.7_prot_NP_567690.1_4233, lcl_NC_003076.8_prot_NP_568970.2_10125, AT5G35170, lcl_NC_003071.7_prot_NP_181262.1_5424, lcl_NC_003071.7_prot_NP_850314.1_5812, lcl_NC_003076.8_prot_NP_001031966.1_5000, lcl_NC_003076.8_prot_NP_001330051.1_7230, lcl_NC_003076.8_prot_NP_198367.2_4999, lcl_NC_003076.8_prot_NP_199595.1_7229